One subsystem of AGORA2 Providencia alcalifaciens RIMD 1656011, a genome-scale metabolic model of Providencia alcalifaciens RIMD 1656011, version 2.01: 22 reactions and 15 genes.
Reactions are grouped by the subsystem they have in other AGORA2 strains.

reaction | equation | compartment | EC | gene rule | PMID
oxidoreductase | 2-Octaprenyl-3-methyl-6-methoxy-1,4-benzoquinone + NADPH + O2 → H2O + NADP+ + 2-Octaprenyl-3-methyl-5-hydroxy-6-methoxy-1,4-benzoquinone | cytoplasm | 1.14.13.- | HMPREF1565_RS04155 | -
3-demethylubiquinone-9 3-o-methyltransferase | S-Adenosyl-L-methionine + 2-Octaprenyl-3-methyl-5-hydroxy-6-methoxy-1,4-benzoquinone ⇌ S-Adenosyl-L-homocysteine + Ubiquinone-8 | cytoplasm | 2.1.1.64 | HMPREF1565_RS12470 or HMPREF1565_RS12470 | -
Chorismate pyruvate lyase | chorismate → 4-hydroxybenzoate + Pyruvate | cytoplasm | 4.1.3.40 | HMPREF1565_RS03085 | -
Hydroxybenzoate octaprenyltransferase | 4-hydroxybenzoate + all-trans-Octaprenyl diphosphate → 3-Octaprenyl-4-hydroxybenzoate + Diphosphate | cytoplasm | 2.5.1.39 | HMPREF1565_RS03090 | -
Octaprenyl-hydroxybenzoate decarboxylase | 3-Octaprenyl-4-hydroxybenzoate + H+ → 2-Octaprenylphenol + CO2 | cytoplasm | 4.1.1.- | HMPREF1565_RS00045 | -
R04987 | 2-Octaprenylphenol + H+ + NADPH + O2 → 2-Octaprenyl-6-hydroxyphenol + H2O + NADP+ | cytoplasm | 1.14.13.- | HMPREF1565_RS10550 | -
2-octaprenyl-6-hydroxyphenol methylase | 2-Octaprenyl-6-hydroxyphenol + S-Adenosyl-L-methionine → 2-Octaprenyl-6-methoxyphenol + S-Adenosyl-L-homocysteine + H+ | cytoplasm | 2.1.1.222, 2.1.1.64 | HMPREF1565_RS12470 or HMPREF1565_RS12470 | -
2-octaprenyl-6-methoxyphenol hydroxylase (anaerobic) | 2-Octaprenyl-6-methoxyphenol + 2 ATP + 3 H2O + NAD+ → 2-Octaprenyl-6-methoxy-1,4-benzoquinol + 2 ADP + 3 H+ + NADH + 2 phosphate | cytoplasm | 1.14.13.- | - | -
2-Octaprenyl-6-methoxy-benzoquinol methylase | 2-Octaprenyl-6-methoxy-1,4-benzoquinol + S-Adenosyl-L-methionine → 2-Octaprenyl-3-methyl-6-methoxy- 1,4-benzoquinol + S-Adenosyl-L-homocysteine + H+ | cytoplasm | 2.1.1.201 | HMPREF1565_RS00085 | -
2-Octaprenyl-3-methyl-6-methoxy-1,4-benzoquinol hydroxylase (anaerobic) | 2-Octaprenyl-3-methyl-6-methoxy- 1,4-benzoquinol + 2 ATP + 3 H2O + NAD+ → 2-Octaprenyl-3-methyl-5-hydroxy-6-methoxy-1,4-benzoquinol + 2 ADP + 3 H+ + NADH + 2 phosphate | cytoplasm | 1.14.13.- | - | -
3-Dimethylubiquinonol 3-methyltransferase | 2-Octaprenyl-3-methyl-5-hydroxy-6-methoxy-1,4-benzoquinol + S-Adenosyl-L-methionine → S-Adenosyl-L-homocysteine + H+ + Ubiquinol-8 | cytoplasm | 2.1.1.64 | HMPREF1565_RS12470 | -
rxn03396 | 2-Octaprenyl-6-methoxyphenol + NADPH + O2 → 2-Octaprenyl-6-methoxy-1,4-benzoquinone + H2O + H+ + NADP+ | cytoplasm | - | HMPREF1565_RS10555 | -
2-Octaprenylphenol hydroxylase (anaerobic) | 2-Octaprenylphenol + 2 ATP + 3 H2O + NAD+ → 2-Octaprenyl-6-hydroxyphenol + 2 ADP + 3 H+ + NADH + 2 phosphate | cytoplasm | - | - | -
isochorismate synthase | chorismate ⇌ Isochorismate | cytoplasm | 5.4.99.6 | HMPREF1565_RS12405 or HMPREF1565_RS12405 | -
2-succinyl-5-enolpyruvyl-6-hydroxy-3-cyclohexene-1-carboxylic-acid synthase | 2-Oxoglutarate + H+ + Isochorismate → 2-Succinyl-5-enolpyruvyl-6-hydroxy-3-cyclohexene-1-carboxylate + CO2 | cytoplasm | 2.2.1.9 | HMPREF1565_RS12410 | -
2-succinyl-6-hydroxy-2,4-cyclohexadiene-1-carboxylate synthase | 2-Succinyl-5-enolpyruvyl-6-hydroxy-3-cyclohexene-1-carboxylate → 2-Succinyl-6-hydroxy-2,4-cyclohexadiene-1-carboxylate + Pyruvate | cytoplasm | 4.2.99.20 | HMPREF1565_RS12415 | -
O-succinylbenzoate-CoA synthase | 2-Succinyl-6-hydroxy-2,4-cyclohexadiene-1-carboxylate → H2O + o-Succinylbenzoate | cytoplasm | 4.2.1.- | HMPREF1565_RS12425 | -
o-succinylbenzoate-CoA ligase | ATP + CoA + o-Succinylbenzoate → AMP + Diphosphate + O-Succinylbenzoyl-CoA | cytoplasm | 6.2.1.26 | HMPREF1565_RS12430 | -
1,4-dihydroxy-2-naphthoyl-CoA synthase | H+ + O-Succinylbenzoyl-CoA → 1,4-Dihydroxy-2-naphthoyl-CoA + H2O | cytoplasm | - | HMPREF1565_RS12420 | -
naphthoate synthase | O-Succinylbenzoyl-CoA → CoA + 1,4-Dihydroxy-2-naphthoate | cytoplasm | 4.1.3.36 | HMPREF1565_RS12420 | -
1,4-dihydroxy-2-naphthoate octaprenyltransferase | 1,4-Dihydroxy-2-naphthoate + H+ + all-trans-Octaprenyl diphosphate → 2-Demethylmenaquinol 8 + CO2 + Diphosphate | cytoplasm | 2.5.1.74 | HMPREF1565_RS02255 | -
S-adenosylmethione:2-demthylmenaquinole methyltransferase (menaquinone 8) | 2-Demethylmenaquinol 8 + S-Adenosyl-L-methionine → S-Adenosyl-L-homocysteine + H+ + Menaquinol 8 | cytoplasm | 2.1.1.163 | HMPREF1565_RS00085 | -

Subsystem: Ubiquinone and other terpenoid-quinone biosynthesis